Terpenoid backbone biosynthesis in an organism or community that the file does not name
Subsystem of MegaModel for ASV00257;seqs=100570;samples=517 from 1 members (ModelSEED/MicrobiomeNotebooks), a genome-scale metabolic model of an organism or community that the file does not name. It holds 4 reactions and 2 genes.
The model file names no subsystems; reactions are grouped by the subsystem or pathway that their identifiers have in BiGG, VMH, KEGG or MetaCyc, so a group may be only a fragment of its pathway.

1. 4-hydroxy-3-methylbut-2-enyl diphosphate reductase (NADP), reversible (DMPPS2r), EC 1.17.1.2
   1-hydroxy-2-methyl-2-(E)-butenyl 4-diphosphate + H+ + NADPH <=> Dimethylallyl diphosphate + H2O + NADP+  (cytosol)
   Genes: g.1522.peg.1290

2. 1-deoxy-D-xylulose reductoisomerase, reversible (DXPRIr), EC 1.1.1.267
   1-deoxy-D-xylulose 5-phosphate + H+ + NADPH <=> 2-C-methyl-D-erythritol 4-phosphate + NADP+  (cytosol)
   Genes: g.1522.peg.69

3. isopentenyl-diphosphateNAD(P)+ oxidoreductase (IPDPS2), EC 1.17.1.2
   1-hydroxy-2-methyl-2-(E)-butenyl 4-diphosphate + H+ + NADPH => H2O + Isopentenyl diphosphate + NADP+  (cytosol)
   Genes: g.1522.peg.1290

4. all-trans-Heptaprenyltransferase (HETT), EC 2.5.1.90
   all-trans-Heptaprenyl diphosphate + Isopentenyl diphosphate => all-trans-Octaprenyl diphosphate + Diphosphate  (cytosol)

Genes: g.1522.peg.1290, g.1522.peg.69